A KEGG organism pathway
Organism: Burkholderia ambifaria MC40-6 (Prokaryotes > Bacteria > Betaproteobacteria > Burkholderia)
Derived from the reference map by orthology, which does not show that the pathway is active here.

## Reactions
- (2-Aminobenzoyl)acetyl-CoA => (2-Aminobenzoyl)acetate. (2-Aminobenzoyl)acetyl-CoA + H2O <=> (2-Aminobenzoyl)acetate + CoA (R11542, EC 3.1.2.32). Catalysed by 2-aminobenzoylacetyl-CoA thioesterase: BamMC406_5527.
- Chorismate => Anthranilate. Chorismate + L-Glutamine <=> Anthranilate + Pyruvate + L-Glutamate (R00986, EC 4.1.3.27). Catalysed by anthranilate synthase component I: BamMC406_0463; anthranilate synthase component II: BamMC406_0462.

## Compounds on the reference map, across all species
Anthranilate; Chorismate; Pyocyanine; Octanoyl-CoA; Anthraniloyl-CoA; 2-Heptyl-3-hydroxy-quinolone; Phenazine-1,6-dicarboxylic acid; 2-Amino-2-deoxyisochorismate; (5S,6S)-6-Amino-5-hydroxycyclohexa-1,3-diene-1-carboxylate; (1R,6S)-6-Amino-5-oxocyclohex-2-ene-1-carboxylate; 2-Heptyl-4(1H)-quinolone; 5,10-Dihydrophenazine-1-carboxylate; 9-(Dimethylallyl)-5,10-dihydrophenazine-1-carboxylate; 5-Methylphenazine-1-carboxylate; (1R,6R)-1,4,5,5a,6,9-Hexahydrophenazine-1,6-dicarboxylate; (1R,10aS)-1,4,10,10a-Tetrahydrophenazine-1,6-dicarboxylate; (5aS)-5,5a-Dihydrophenazine-1,6-dicarboxylate; (1R,10aS)-1,4,10,10a-Tetrahydrophenazine-1-carboxylate; (10aS)-10,10a-Dihydrophenazine-1-carboxylate; (1R)-1,4,5,10-Tetrahydrophenazine-1-carboxylate; Phenazine-1-carboxylate; (2-Aminobenzoyl)acetyl-CoA; (2-Aminobenzoyl)acetate; (1R,5aS,6R)-4a-Hydroxy-1,4,4a,5,5a,6,9,10a-octahydrophenazine-1,6-dicarboxylate; 5,10-Dihydrophenazine-1,6-dicarboxylate; 5,10-Dihydrophenazine; Phenazine; 1-Hydroxyphenazine; S-Anthraniloyl-L-cysteinyl-protein; S-Octanoyl-L-cysteinyl-protein; 1-(2-Aminophenyl)decane-1,3-dione

The pathway described above: Phenazine biosynthesis - Burkholderia ambifaria MC40-6
KEGG pathway bac00405
Class: Metabolism > Biosynthesis of other secondary metabolites

## Related pathways
- Phenylalanine, tyrosine and tryptophan biosynthesis
